# 2-Oxocarboxylic acid metabolism - Salinicoccus bachuensis
KEGG pathway sbah01210
Organism: Salinicoccus bachuensis (Prokaryotes > Bacteria > Bacilli > Salinicoccus)
Projected from a reference pathway through KEGG orthologs, so not all of it need apply to this organism.
Only part of this genome's gene assignments is listed here.
Class: Pathway map

Valine/isoleucine biosynthesis, pyruvate => valine / 2-oxobutanoate => isoleucine (module M00019, complete in this genome)
Step 1: Pyruvate => (S)-2-Acetolactate. (S)-2-Acetolactate + CO2 <=> 2 Pyruvate (R00226, EC 2.2.1.6). Catalysed by acetolactate synthase I/II/III large subunit: ilvB (RQP18_04505); acetolactate synthase I/III small subunit: ilvN (RQP18_04510).
Step 2: (S)-2-Acetolactate <=> 3-Hydroxy-3-methyl-2-oxobutanoic acid (R05071, EC 1.1.1.86). Catalysed by ketol-acid reductoisomerase: ilvC (RQP18_04515).
Step 3: 3-Hydroxy-3-methyl-2-oxobutanoic acid => (R)-2,3-Dihydroxy-3-methylbutanoate. (R)-2,3-Dihydroxy-3-methylbutanoate + NADP+ <=> 3-Hydroxy-3-methyl-2-oxobutanoic acid + NADPH + H+ (R04440, EC 1.1.1.86). Catalysed by ketol-acid reductoisomerase: ilvC.
  Alternative to steps 2-3: (S)-2-Acetolactate => (R)-2,3-Dihydroxy-3-methylbutanoate. (R)-2,3-Dihydroxy-3-methylbutanoate + NADP+ <=> (S)-2-Acetolactate + NADPH + H+ (R04439, EC 1.1.1.86). Catalysed by ketol-acid reductoisomerase: ilvC.
Step 4: (R)-2,3-Dihydroxy-3-methylbutanoate => 3-Methyl-2-oxobutanoic acid. (R)-2,3-Dihydroxy-3-methylbutanoate <=> 3-Methyl-2-oxobutanoic acid + H2O (R04441, EC 4.2.1.9). Catalysed by dihydroxy-acid dehydratase: ilvD (RQP18_04500).
Step 5: 3-Methyl-2-oxobutanoic acid <=> L-Valine. Reaction R01214.
Step 6: New starting compound: 2-Oxobutanoate => (S)-2-Aceto-2-hydroxybutanoate. Pyruvate + 2-Oxobutanoate <=> (S)-2-Aceto-2-hydroxybutanoate + CO2 (R08648, EC 2.2.1.6). Catalysed by acetolactate synthase I/II/III large subunit: ilvB; acetolactate synthase I/III small subunit: ilvN.
Step 7: (S)-2-Aceto-2-hydroxybutanoate <=> (R)-3-Hydroxy-3-methyl-2-oxopentanoate (R05069, EC 1.1.1.86). Catalysed by ketol-acid reductoisomerase: ilvC.
Step 8: (R)-3-Hydroxy-3-methyl-2-oxopentanoate => (R)-2,3-Dihydroxy-3-methylpentanoate. (R)-2,3-Dihydroxy-3-methylpentanoate + NADP+ <=> (R)-3-Hydroxy-3-methyl-2-oxopentanoate + NADPH + H+ (R05068, EC 1.1.1.86). Catalysed by ketol-acid reductoisomerase: ilvC.
Step 9: (R)-2,3-Dihydroxy-3-methylpentanoate => (S)-3-Methyl-2-oxopentanoic acid. (R)-2,3-Dihydroxy-3-methylpentanoate <=> (S)-3-Methyl-2-oxopentanoic acid + H2O (R05070, EC 4.2.1.9). Catalysed by dihydroxy-acid dehydratase: ilvD.
Step 10: (S)-3-Methyl-2-oxopentanoic acid <=> L-Isoleucine. Reaction R02199.

Citrate cycle, first carbon oxidation, oxaloacetate => 2-oxoglutarate (module M00010, complete in this genome)
Step 1: Oxaloacetate + Acetyl-CoA => Citrate. Citrate + CoA <=> Acetyl-CoA + H2O + Oxaloacetate (R00351, EC 2.3.3.5). Catalysed by 2-methylcitrate synthase: RQP18_07725.
Step 2: Citrate => Isocitrate. Citrate <=> cis-Aconitate + H2O (R01325, EC 4.2.1.3). Catalysed by aconitate hydratase A / 2-methylisocitrate dehydratase: acnA (RQP18_07420), acnA (RQP18_11965). Then: Isocitrate <=> cis-Aconitate + H2O (R01900, EC 4.2.1.3). Catalysed by aconitate hydratase A / 2-methylisocitrate dehydratase: acnA. Alternatively: Citrate <=> Isocitrate (R01324, EC 4.2.1.3). Catalysed by aconitate hydratase A / 2-methylisocitrate dehydratase: acnA.
Step 3: Isocitrate => 2-Oxoglutarate. Isocitrate + NADP+ <=> Oxalosuccinate + NADPH + H+ (R01899, EC 1.1.1.42). Catalysed by isocitrate dehydrogenase: icd (RQP18_07720). Then: Oxalosuccinate <=> 2-Oxoglutarate + CO2 (R00268, EC 1.1.1.42). Catalysed by isocitrate dehydrogenase: icd. Alternatively: Isocitrate + NADP+ <=> 2-Oxoglutarate + CO2 + NADPH + H+ (R00267, EC 1.1.1.42). Catalysed by isocitrate dehydrogenase: icd.

Leucine biosynthesis, 2-oxoisovalerate => 2-oxoisocaproate (module M00432, complete in this genome)
Step 1: 3-Methyl-2-oxobutanoic acid + Acetyl-CoA => alpha-Isopropylmalate. alpha-Isopropylmalate + CoA <=> Acetyl-CoA + 3-Methyl-2-oxobutanoic acid + H2O (R01213, EC 2.3.3.13). Catalysed by 2-isopropylmalate synthase: RQP18_04520.
Step 2: alpha-Isopropylmalate => (2R,3S)-3-Isopropylmalate. alpha-Isopropylmalate <=> 2-Isopropylmaleate + H2O (R03968, EC 4.2.1.33). Catalysed by 3-isopropylmalate/(R)-2-methylmalate dehydratase large subunit: leuC (RQP18_04530); 3-isopropylmalate/(R)-2-methylmalate dehydratase small subunit: leuD (RQP18_04535). Then: (2R,3S)-3-Isopropylmalate <=> 2-Isopropylmaleate + H2O (R04001, EC 4.2.1.33). Catalysed by 3-isopropylmalate/(R)-2-methylmalate dehydratase large subunit: leuC; 3-isopropylmalate/(R)-2-methylmalate dehydratase small subunit: leuD.
Step 3: (2R,3S)-3-Isopropylmalate => 4-Methyl-2-oxopentanoate. (2R,3S)-3-Isopropylmalate + NAD+ <=> (2S)-2-Isopropyl-3-oxosuccinate + NADH + H+ (R04426, EC 1.1.1.85). Catalysed by 3-isopropylmalate dehydrogenase: leuB (RQP18_04525). Then: 4-Methyl-2-oxopentanoate + CO2 <=> (2S)-2-Isopropyl-3-oxosuccinate (R01652). Non-enzymatic.

Isoleucine biosynthesis, pyruvate => 2-oxobutanoate (module M00535, partly present)
Step 1: Pyruvate => (R)-2-Methylmalate. Reaction R07399.
Step 2: (R)-2-Methylmalate => 2-Methylmaleate. (R)-2-Methylmalate <=> 2-Methylmaleate + H2O (R03896, EC 4.2.1.35). Catalysed by 3-isopropylmalate/(R)-2-methylmalate dehydratase large subunit: leuC; 3-isopropylmalate/(R)-2-methylmalate dehydratase small subunit: leuD.
Step 3: 2-Methylmaleate => D-erythro-3-Methylmalate. 2-Methylmaleate + H2O <=> D-erythro-3-Methylmalate (R03898, EC 4.2.1.35). Catalysed by 3-isopropylmalate/(R)-2-methylmalate dehydratase large subunit: leuC; 3-isopropylmalate/(R)-2-methylmalate dehydratase small subunit: leuD.
Step 4: D-erythro-3-Methylmalate => 2-Oxobutanoate. 2-Oxobutanoate + CO2 + NADH + H+ <=> D-erythro-3-Methylmalate + NAD+ (R00994, EC 1.1.1.85). Catalysed by 3-isopropylmalate dehydrogenase: leuB.

Further reactions
  4-Phospho-L-aspartate => L-Aspartate 4-semialdehyde. L-Aspartate 4-semialdehyde + Orthophosphate + NADP+ <=> 4-Phospho-L-aspartate + NADPH + H+ (R02291, EC 1.2.1.11). Catalysed by aspartate-semialdehyde dehydrogenase: RQP18_07305.
  2-Oxoglutarate => Succinyl-CoA. 2-Oxoglutarate + CoA + NAD+ <=> Succinyl-CoA + CO2 + NADH + H+ (R08549, EC 1.2.1.105). Catalysed by dihydrolipoyl dehydrogenase: lpdA (RQP18_04480), lpdA (RQP18_06760); 2-oxoglutarate dehydrogenase E2 component (dihydrolipoamide succinyltransferase): odhB (RQP18_07225).
  2-Oxoadipate => Glutaryl-CoA. 2-Oxoadipate + CoA + NAD+ <=> Glutaryl-CoA + CO2 + NADH + H+ (R01933, EC 1.2.1.-). Catalysed by dihydrolipoyl dehydrogenase: lpdA; 2-oxoglutarate dehydrogenase E2 component (dihydrolipoamide succinyltransferase): odhB.
  Pyruvate => Acetyl-CoA. Pyruvate + CoA + NAD+ <=> Acetyl-CoA + CO2 + NADH + H+ (R00209, EC 1.2.1.104). Catalysed by pyruvate dehydrogenase E1 component subunit alpha: pdhA (RQP18_04465), pdhA (RQP18_12140); pyruvate dehydrogenase E1 component subunit beta: RQP18_04470; dihydrolipoyl dehydrogenase: lpdA.
  3-Methyl-2-oxobutanoic acid => 2-Methylpropanoyl-CoA. 3-Methyl-2-oxobutanoic acid + CoA + NAD+ <=> 2-Methylpropanoyl-CoA + CO2 + NADH + H+ (R01210, EC 1.2.1.25). Catalysed by dihydrolipoyl dehydrogenase: lpdA.
  (S)-3-Methyl-2-oxopentanoic acid => (S)-2-Methylbutanoyl-CoA. (S)-3-Methyl-2-oxopentanoic acid + CoA + NAD+ <=> (S)-2-Methylbutanoyl-CoA + CO2 + NADH + H+ (R03171, EC 1.2.1.25). Catalysed by dihydrolipoyl dehydrogenase: lpdA.
  alpha-Isopropylmalate => (2R,3S)-3-Isopropylmalate. (2R,3S)-3-Isopropylmalate <=> alpha-Isopropylmalate (R10170, EC 4.2.1.33). Catalysed by 3-isopropylmalate/(R)-2-methylmalate dehydratase large subunit: leuC; 3-isopropylmalate/(R)-2-methylmalate dehydratase small subunit: leuD.
  (2R,3S)-3-Isopropylmalate => 4-Methyl-2-oxopentanoate. (2R,3S)-3-Isopropylmalate + NAD+ <=> 4-Methyl-2-oxopentanoate + CO2 + NADH + H+ (R10052, EC 1.1.1.85). Catalysed by 3-isopropylmalate dehydrogenase: leuB.
  4-Methyl-2-oxopentanoate => 3-Methylbutanoyl-CoA. 4-Methyl-2-oxopentanoate + CoA + NAD+ <=> 3-Methylbutanoyl-CoA + CO2 + NADH + H+ (R01651, EC 1.2.1.25). Catalysed by dihydrolipoyl dehydrogenase: lpdA.
  2-(2'-Methylthio)ethylmalic acid <=> 3-(2'-Methylthio)ethylmalic acid (R08620, EC 4.2.1.170). Catalysed by 3-isopropylmalate/(R)-2-methylmalate dehydratase large subunit: leuC.
  2-(3'-Methylthio)propylmalic acid <=> 3-(3'-Methylthio)propylmalic acid (R08624, EC 4.2.1.170). Catalysed by 3-isopropylmalate/(R)-2-methylmalate dehydratase large subunit: leuC.
  2-(4'-Methylthio)butylmalic acid <=> 3-(4'-Methylthio)butylmalic acid (R08628, EC 4.2.1.170). Catalysed by 3-isopropylmalate/(R)-2-methylmalate dehydratase large subunit: leuC.
  2-(5'-Methylthio)pentylmalic acid <=> 3-(5'-Methylthio)pentylmalic acid (R08634, EC 4.2.1.170). Catalysed by 3-isopropylmalate/(R)-2-methylmalate dehydratase large subunit: leuC.
  2-(6'-Methylthio)hexylmalic acid <=> 3-(6'-Methylthio)hexylmalic acid (R08641, EC 4.2.1.170). Catalysed by 3-isopropylmalate/(R)-2-methylmalate dehydratase large subunit: leuC.
  2-(7'-Methylthio)heptylmalic acid <=> 3-(7'-Methylthio)heptylmalic acid (R08645, EC 4.2.1.170). Catalysed by 3-isopropylmalate/(R)-2-methylmalate dehydratase large subunit: leuC.

Modules complete in this genome
  Valine/isoleucine biosynthesis, pyruvate => valine / 2-oxobutanoate => isoleucine (M00019)
  Citrate cycle, first carbon oxidation, oxaloacetate => 2-oxoglutarate (M00010)
  Citrate cycle, second carbon oxidation, 2-oxoglutarate => oxaloacetate (M00011)
  Leucine biosynthesis, 2-oxoisovalerate => 2-oxoisocaproate (M00432)
